One subsystem of Path2Models BMID000000140389, a genome-scale metabolic model of Brucella suis VBI22: 3 reactions and 8 genes.
The model assigns no subsystems; reactions are grouped by the KEGG pathway of their KEGG reaction, so a group may be only a fragment of its pathway. Arrows are two-way because the pipeline did not curate directions.

reaction | equation | compartment | EC | gene rule | PMID
D-alanine:D-alanine ligase (ADP-forming) | H(+) + D-alanyl-D-alanine + ADP + phosphate <-> 2 D-alanine zwitterion + ATP | intracellular | 6.3.2.4 | BSVBI22_A1267 or BSVBI22_A1422 or MetaCyc_GJTI_1290_MONOMER or MetaCyc_GJTI_1448_MONOMER | -
D-Alanine:2-oxoglutarate aminotransferase | pyruvate + D-glutamate <-> D-alanine zwitterion + 2-oxoglutarate | intracellular | 2.6.1.21 | BSVBI22_B0925 or MetaCyc_GJTI_3161_MONOMER | -
alanine racemase | D-alanine zwitterion <-> L-alanine zwitterion | intracellular | 5.1.1.1 | BSVBI22_B0914 or MetaCyc_GJTI_3150_MONOMER | -

Subsystem: D-Alanine metabolism